A KEGG organism pathway
Organism: Anolis sagrei ordinatus (Brown anole) (Eukaryotes > Animals > Reptiles > Squamata)
The steps and any description are KEGG's general ones. This genome's genes are matched to them by orthology.

[Reaction sequence 1]
1) Glycine => 5-Aminolevulinate. Succinyl-CoA + Glycine <=> 5-Aminolevulinate + CoA + CO2 (R00830, EC 2.3.1.37). Catalysed by 5-aminolevulinate synthase: ALAS2 (132767896), ALAS1 (132769176).
2) 5-Aminolevulinate => Porphobilinogen. 2 5-Aminolevulinate <=> Porphobilinogen + 2 H2O (R00036, EC 4.2.1.24). Catalysed by porphobilinogen synthase: ALAD (132763606).
3) Porphobilinogen => Hydroxymethylbilane. 4 Porphobilinogen + H2O <=> Hydroxymethylbilane + 4 Ammonia (R00084, EC 2.5.1.61). Catalysed by hydroxymethylbilane synthase: HMBS (132782636).
4) Hydroxymethylbilane => Uroporphyrinogen III. Hydroxymethylbilane <=> Uroporphyrinogen III + H2O (R03165, EC 4.2.1.75). Catalysed by uroporphyrinogen-III synthase: UROS (132771048).
5) Uroporphyrinogen III => Coproporphyrinogen III. Uroporphyrinogen III <=> Coproporphyrinogen III + 4 CO2 (R03197, EC 4.1.1.37). Catalysed by uroporphyrinogen decarboxylase: UROD (132773853).
6) Coproporphyrinogen III => Protoporphyrinogen IX. Coproporphyrinogen III + Oxygen <=> Protoporphyrinogen IX + 2 CO2 + 2 H2O (R03220, EC 1.3.3.3). Catalysed by coproporphyrinogen III oxidase: CPOX (132772041).
7) Protoporphyrinogen IX => Protoporphyrin. Protoporphyrinogen IX + 3 Oxygen <=> Protoporphyrin + 3 Hydrogen peroxide (R03222, EC 1.3.3.4). Catalysed by protoporphyrinogen/coproporphyrinogen III oxidase: PPOX (132764340).
8) Protoporphyrin => Heme. Protoporphyrin + Fe2+ <=> Heme + 2 H+ (R00310, EC 4.98.1.1). Catalysed by protoporphyrin/coproporphyrin ferrochelatase: FECH (132766891).

[Reaction sequence 2]
1) L-Tryptophan => L-Formylkynurenine. L-Tryptophan + Oxygen <=> L-Formylkynurenine (R00678, EC 1.13.11.11, 1.13.11.52). Catalysed by tryptophan 2,3-dioxygenase: TDO2 (132776777); indoleamine 2,3-dioxygenase: IDO2 (132782501).
2) L-Formylkynurenine => L-Kynurenine. L-Formylkynurenine + H2O <=> Formate + L-Kynurenine (R01959, EC 3.5.1.9). Catalysed by arylformamidase: AFMID (132768464).
3) L-Kynurenine => 3-Hydroxy-L-kynurenine. L-Kynurenine + Oxygen + NADPH + H+ <=> 3-Hydroxy-L-kynurenine + NADP+ + H2O (R01960, EC 1.14.13.9). Catalysed by kynurenine 3-monooxygenase: KMO (132780128).
4) 3-Hydroxy-L-kynurenine => 3-Hydroxyanthranilate. 3-Hydroxy-L-kynurenine + H2O <=> 3-Hydroxyanthranilate + L-Alanine (R02668, EC 3.7.1.3). Catalysed by kynureninase: KYNU (132775466).
5) 3-Hydroxyanthranilate => 2-Amino-3-carboxymuconate semialdehyde. 3-Hydroxyanthranilate + Oxygen <=> 2-Amino-3-carboxymuconate semialdehyde (R02665, EC 1.13.11.6). Catalysed by 3-hydroxyanthranilate 3,4-dioxygenase: HAAO (132761476).
6) 2-Amino-3-carboxymuconate semialdehyde => Quinolinate. Quinolinate + H2O <=> 2-Amino-3-carboxymuconate semialdehyde (R04293). Non-enzymatic.
7) Quinolinate => Nicotinate D-ribonucleotide. Nicotinate D-ribonucleotide + Diphosphate + CO2 <=> Quinolinate + 5-Phospho-alpha-D-ribose 1-diphosphate (R03348, EC 2.4.2.19). Catalysed by nicotinate-nucleotide pyrophosphorylase (carboxylating): QPRT (132777777).
8) Nicotinate D-ribonucleotide => Deamino-NAD+. ATP + Nicotinate D-ribonucleotide <=> Diphosphate + Deamino-NAD+ (R03005, EC 2.7.7.1, 2.7.7.18). Catalysed by nicotinamide mononucleotide adenylyltransferase: NMNAT1 (132764813), NMNAT3 (132769859), NMNAT2 (132774400).
9) Deamino-NAD+ => NAD+. ATP + Deamino-NAD+ + L-Glutamine + H2O <=> AMP + Diphosphate + NAD+ + L-Glutamate (R00257, EC 6.3.5.1). Catalysed by NAD+ synthase (glutamine-hydrolysing): NADSYN1 (132768986).

[Reaction sequence 3 (genes listed for only part of it)]
1) 4-Hydroxybenzoate + all-trans-Polyprenyl diphosphate => 4-Hydroxy-3-polyprenylbenzoate. all-trans-Polyprenyl diphosphate + 4-Hydroxybenzoate <=> 4-Hydroxy-3-polyprenylbenzoate + Diphosphate (R05000, EC 2.5.1.39). Catalysed by 4-hydroxybenzoate polyprenyltransferase: COQ2 (132777034).
2) 4-Hydroxy-3-polyprenylbenzoate => 3,4-Dihydroxy-5-polyprenylbenzoate. 4-Hydroxy-3-polyprenylbenzoate + 2 Reduced [2Fe-2S] ferredoxin + Oxygen + 2 H+ <=> 3,4-Dihydroxy-5-polyprenylbenzoate + 2 Oxidized [2Fe-2S] ferredoxin + H2O (R08770, EC 1.14.15.45). Catalysed by 4-hydroxy-3-polyprenylbenzoate 5-hydroxylase / 2-methoxy-6-polyprenylphenol 4-hydroxylase: COQ6 (132764676).
3) 3,4-Dihydroxy-5-polyprenylbenzoate => 3-Methoxy-4-hydroxy-5-polyprenylbenzoate. 3,4-Dihydroxy-5-polyprenylbenzoate + S-Adenosyl-L-methionine <=> 3-Methoxy-4-hydroxy-5-polyprenylbenzoate + S-Adenosyl-L-homocysteine (R08771, EC 2.1.1.114). Catalysed by polyprenyldihydroxybenzoate methyltransferase / 3-demethylubiquinol 3-O-methyltransferase: COQ3 (132760818).
4) 3-Methoxy-4-hydroxy-5-polyprenylbenzoate => 2-Polyprenyl-6-methoxyphenol. 3-Methoxy-4-hydroxy-5-polyprenylbenzoate <=> 2-Polyprenyl-6-methoxyphenol + CO2 (R08772, EC 4.1.1.130). Catalysed by 4-hydroxy-3-methoxy-5-polyprenylbenzoate decarboxylase: COQ4 (132763573).
5) 2-Polyprenyl-6-methoxyphenol => 2-Methoxy-6-all-trans-polyprenyl-1,4-benzoquinol. 2-Polyprenyl-6-methoxyphenol + 2 Reduced [2Fe-2S] ferredoxin + Oxygen + 2 H+ <=> 2-Methoxy-6-all-trans-polyprenyl-1,4-benzoquinol + 2 Oxidized [2Fe-2S] ferredoxin + H2O (R13426, EC 1.14.15.46). Catalysed by 4-hydroxy-3-polyprenylbenzoate 5-hydroxylase / 2-methoxy-6-polyprenylphenol 4-hydroxylase: COQ6.
6) 2-Methoxy-6-all-trans-polyprenyl-1,4-benzoquinol => 5-Methoxy-2-methyl-3-(all-trans-polyprenyl)benzene-1,4-diol. S-Adenosyl-L-methionine + 2-Methoxy-6-all-trans-polyprenyl-1,4-benzoquinol <=> S-Adenosyl-L-homocysteine + 5-Methoxy-2-methyl-3-(all-trans-polyprenyl)benzene-1,4-diol (R09737, EC 2.1.1.201). Catalysed by 2-methoxy-6-polyprenyl-1,4-benzoquinol methylase: COQ5 (132781267).
7) 5-Methoxy-2-methyl-3-(all-trans-polyprenyl)benzene-1,4-diol => 2-Polyprenyl-3-methyl-6-methoxy-1,4-benzoquinone. Reaction R13456. No gene is listed for this step.
8) 2-Polyprenyl-3-methyl-6-methoxy-1,4-benzoquinone => 2-Polyprenyl-3-methyl-5-hydroxy-6-methoxy-1,4-benzoquinone. 2-Polyprenyl-3-methyl-6-methoxy-1,4-benzoquinone + NADH + Oxygen <=> 2-Polyprenyl-3-methyl-5-hydroxy-6-methoxy-1,4-benzoquinone + NAD+ + H2O (R13408, EC 1.14.13.253). Catalysed by 3-demethoxyubiquinone 3-hydroxylase (NADH): COQ7 (132781825).
9) 2-Polyprenyl-3-methyl-5-hydroxy-6-methoxy-1,4-benzoquinone => Ubiquinone. 2-Polyprenyl-3-methyl-5-hydroxy-6-methoxy-1,4-benzoquinone + S-Adenosyl-L-methionine <=> Ubiquinone + S-Adenosyl-L-homocysteine (R08781, EC 2.1.1.64). Catalysed by polyprenyldihydroxybenzoate methyltransferase / 3-demethylubiquinol 3-O-methyltransferase: COQ3.

[Reaction sequence 4]
1) D-Glucose 1-phosphate => UDP-glucose. UTP + D-Glucose 1-phosphate <=> Diphosphate + UDP-glucose (R00289, EC 2.7.7.9). Catalysed by UTP--glucose-1-phosphate uridylyltransferase: UGP2 (132780756).
2) UDP-glucose => UDP-glucuronate. UDP-glucose + H2O + 2 NAD+ <=> UDP-glucuronate + 2 NADH + 2 H+ (R00286, EC 1.1.1.22). Catalysed by UDPglucose 6-dehydrogenase: UGDH (132776598).
3) UDP-glucuronate => beta-D-Glucuronoside. UDP-glucuronate + ROH <=> UDP + beta-D-Glucuronoside (R01383, EC 2.4.1.17). Catalysed by glucuronosyltransferase: 132778445, 132780203, 132780250.
4) beta-D-Glucuronoside => D-Glucuronate. H2O + beta-D-Glucuronoside <=> D-Glucuronate + Alcohol (R01478, EC 3.2.1.31). Catalysed by beta-glucuronidase: GUSB (132763448).
5) D-Glucuronate => L-Gulonate. L-Gulonate + NADP+ <=> D-Glucuronate + NADPH + H+ (R01481, EC 1.1.1.2). Catalysed by alcohol dehydrogenase (NADP+): AKR1A1 (132773841).
6) L-Gulonate => L-Gulono-1,4-lactone. L-Gulono-1,4-lactone + H2O <=> L-Gulonate (R02933, EC 3.1.1.17). Catalysed by gluconolactonase: RGN (132771621), 132771622.
7) L-Gulono-1,4-lactone => Ascorbate. L-Gulono-1,4-lactone + Oxygen <=> L-xylo-Hexulonolactone + Hydrogen peroxide (R03184, EC 1.1.3.8). Catalysed by L-gulonolactone oxidase: 132778849. Then: Ascorbate <=> L-xylo-Hexulonolactone (R00647). Non-enzymatic. Alternatively: L-Gulono-1,4-lactone + Oxygen <=> Ascorbate + Hydrogen peroxide (R10053, EC 1.1.3.8). Catalysed by L-gulonolactone oxidase: 132778849.

[Reaction sequence 5]
1) IMP => N6-(1,2-Dicarboxyethyl)-AMP. GTP + IMP + L-Aspartate <=> GDP + Orthophosphate + N6-(1,2-Dicarboxyethyl)-AMP (R01135, EC 6.3.4.4). Catalysed by adenylosuccinate synthase: ADSS2 (132761225), ADSS1 (132761586).
2) N6-(1,2-Dicarboxyethyl)-AMP => AMP. N6-(1,2-Dicarboxyethyl)-AMP <=> Fumarate + AMP (R01083, EC 4.3.2.2). Catalysed by adenylosuccinate lyase: ADSL (132775969).
3) AMP => ADP. ATP + AMP <=> 2 ADP (R00127, EC 2.7.4.3). Catalysed by adenylate kinase: AK7 (132762715), AK8 (132763553), AK1 (132763956), 132768067, 132769727, AK4 (132774017), AK5 (132774061), 132777308, AK2 (132780400), 132780402; adenylate kinase: AK6 (132767101); adenylate/nucleoside-diphosphate kinase: AK9 (132760858). Alternatively: Nucleoside triphosphate + AMP <=> NDP + ADP (R00333, EC 2.7.4.10). Catalysed by nucleoside-triphosphate--adenylate kinase: AK3 (132767393).
4) ADP => ATP. ATP + NDP <=> ADP + Nucleoside triphosphate (R00331, EC 2.7.4.6). Catalysed by nucleoside-diphosphate kinase: 132768676, 132768677, NME7 (132772045), NME6 (132775605), NME4 (132781784), NME3 (132781857); adenylate/nucleoside-diphosphate kinase: AK9.

[Reaction sequence 6]
1) UMP <=> UDP. ATP + UMP <=> ADP + UDP (R00158, EC 2.7.4.14). Catalysed by UMP-CMP kinase: CMPK1 (132773895); UMP-CMP kinase 2, mitochondrial: CMPK2 (132782981).
2) UDP <=> UTP. ATP + UDP <=> ADP + UTP (R00156, EC 2.7.4.6). Catalysed by nucleoside-diphosphate kinase: 132768676, 132768677, NME7, NME6, NME4, NME3; adenylate/nucleoside-diphosphate kinase: AK9.
3) UTP => CTP. ATP + UTP + Ammonia <=> ADP + Orthophosphate + CTP (R00571, EC 6.3.4.2). Catalysed by CTP synthase: CTPS2 (132771698), CTPS1 (132780338). Alternatively: ATP + UTP + L-Glutamine + H2O <=> ADP + Orthophosphate + CTP + L-Glutamate (R00573, EC 6.3.4.2). Catalysed by CTP synthase: CTPS2, CTPS1.
4) CTP <=> CDP. ATP + CDP <=> ADP + CTP (R00570, EC 2.7.4.6). Catalysed by nucleoside-diphosphate kinase: 132768676, 132768677, NME7, NME6, NME4, NME3; adenylate/nucleoside-diphosphate kinase: AK9.

[Reaction sequence 7]
1) Tetrahydrofolate => 5,10-Methylenetetrahydrofolate. 5,10-Methylenetetrahydrofolate + Glycine + H2O <=> Tetrahydrofolate + L-Serine (R00945, EC 2.1.2.1). Catalysed by glycine hydroxymethyltransferase: SHMT2 (132767731), SHMT1 (132781562).
2) 5,10-Methylenetetrahydrofolate <=> 5,10-Methenyltetrahydrofolate. 5,10-Methylenetetrahydrofolate + NADP+ <=> 5,10-Methenyltetrahydrofolate + NADPH (R01220, EC 1.5.1.5). Catalysed by methylenetetrahydrofolate dehydrogenase (NADP+) / methenyltetrahydrofolate cyclohydrolase / formyltetrahydrofolate synthetase: MTHFD1 (132761444). Alternatively: 5,10-Methylenetetrahydrofolate + NAD+ <=> 5,10-Methenyltetrahydrofolate + NADH (R01218, EC 1.5.1.15). Catalysed by methylenetetrahydrofolate dehydrogenase(NAD+) / 5,10-methenyltetrahydrofolate cyclohydrolase: MTHFD2L (132778417), MTHFD2 (132782660).
3) 5,10-Methenyltetrahydrofolate <=> 10-Formyltetrahydrofolate. 5,10-Methenyltetrahydrofolate + H2O <=> 10-Formyltetrahydrofolate + H+ (R01655, EC 3.5.4.9). Catalysed by methylenetetrahydrofolate dehydrogenase (NADP+) / methenyltetrahydrofolate cyclohydrolase / formyltetrahydrofolate synthetase: MTHFD1; methylenetetrahydrofolate dehydrogenase(NAD+) / 5,10-methenyltetrahydrofolate cyclohydrolase: MTHFD2L, MTHFD2.
4) 10-Formyltetrahydrofolate => Tetrahydrofolate. Tetrahydrofolate + Formate + ATP <=> ADP + Orthophosphate + 10-Formyltetrahydrofolate (R00943, EC 6.3.4.3). Catalysed by methylenetetrahydrofolate dehydrogenase (NADP+) / methenyltetrahydrofolate cyclohydrolase / formyltetrahydrofolate synthetase: MTHFD1; monofunctional C1-tetrahydrofolate synthase, mitochondrial: MTHFD1L (132761057).

[Reaction sequence 8]
1) Pantothenate => D-4'-Phosphopantothenate. ATP + Pantothenate <=> ADP + D-4'-Phosphopantothenate (R03018, EC 2.7.1.33). Catalysed by type II pantothenate kinase: 132765112, PANK1 (132771109), PANK2 (132777097).
2) D-4'-Phosphopantothenate => (R)-4'-Phosphopantothenoyl-L-cysteine. ATP + D-4'-Phosphopantothenate + L-Cysteine <=> AMP + Diphosphate + (R)-4'-Phosphopantothenoyl-L-cysteine (R04230, EC 6.3.2.51). Catalysed by phosphopantothenate---cysteine ligase (ATP): PPCS (132764668).
3) (R)-4'-Phosphopantothenoyl-L-cysteine => Pantetheine 4'-phosphate. (R)-4'-Phosphopantothenoyl-L-cysteine <=> Pantetheine 4'-phosphate + CO2 (R03269, EC 4.1.1.36). Catalysed by phosphopantothenoylcysteine decarboxylase: PPCDC (132762500).
4) Pantetheine 4'-phosphate => Dephospho-CoA. ATP + Pantetheine 4'-phosphate <=> Diphosphate + Dephospho-CoA (R03035, EC 2.7.7.3). Catalysed by phosphopantetheine adenylyltransferase / dephospho-CoA kinase: COASY (132778212).
5) Dephospho-CoA => CoA. ATP + Dephospho-CoA <=> ADP + CoA (R00130, EC 2.7.1.24). Catalysed by phosphopantetheine adenylyltransferase / dephospho-CoA kinase: COASY.

[Reaction sequence 9]
1) GTP => (8S)-3',8-Cyclo-7,8-dihydroguanosine 5'-triphosphate. GTP + S-Adenosyl-L-methionine + Reduced acceptor <=> (8S)-3',8-Cyclo-7,8-dihydroguanosine 5'-triphosphate + 5'-Deoxyadenosine + L-Methionine + Acceptor (R09394, EC 4.1.99.22). Catalysed by GTP 3',8-cyclase / cyclic pyranopterin monophosphate synthase: MOCS1 (132761325).
2) (8S)-3',8-Cyclo-7,8-dihydroguanosine 5'-triphosphate => Precursor Z. (8S)-3',8-Cyclo-7,8-dihydroguanosine 5'-triphosphate + H2O <=> Precursor Z + Diphosphate (R11372, EC 4.6.1.17). Catalysed by GTP 3',8-cyclase / cyclic pyranopterin monophosphate synthase: MOCS1.
3) Precursor Z => Molybdopterin. Precursor Z + 2 Thiocarboxy-[sulfur-carrier protein] <=> Molybdopterin + 2 Sulfur-carrier protein (R09395, EC 2.8.1.12). Catalysed by molybdopterin synthase catalytic subunit: 132766979.
4) Molybdopterin => Adenylated molybdopterin. ATP + Molybdopterin <=> Diphosphate + Adenylated molybdopterin (R09726, EC 2.7.7.75). Catalysed by gephyrin: GPHN (132767530).
5) Adenylated molybdopterin => Molybdoenzyme molybdenum cofactor. Adenylated molybdopterin + Molybdate <=> Molybdoenzyme molybdenum cofactor + AMP + H2O (R09735, EC 2.10.1.1). Catalysed by gephyrin: GPHN.

[Reaction sequence 10]
1) Octanoyl-[acp] => [Glycine cleavage system H]-N6-octanoyl-L-lysine. Octanoyl-[acp] + Glycine cleavage system H <=> [Glycine cleavage system H]-N6-octanoyl-L-lysine + Acyl-carrier protein (R12428, EC 2.3.1.181). Catalysed by lipoyl(octanoyl) transferase 2: LIPT2 (132770290).
2) [Glycine cleavage system H]-N6-octanoyl-L-lysine => Dihydrolipoylprotein. [Glycine cleavage system H]-N6-octanoyl-L-lysine + [Fe-S] cluster scaffold protein carrying a [4Fe-4S]2+ cluster + 2 S-Adenosyl-L-methionine + 2 Reduced [2Fe-2S] ferredoxin + 8 H+ <=> Dihydrolipoylprotein + [Fe-S] cluster scaffold protein + 2 Hydrogen sulfide + 4 Fe2+ + 2 L-Methionine + 2 5'-Deoxyadenosine + 2 Oxidized [2Fe-2S] ferredoxin (R12424, EC 2.8.1.8). Catalysed by lipoyl synthase: LIAS (132776596).
3) Dihydrolipoylprotein => Enzyme N6-(dihydrolipoyl)lysine. Dihydrolipoylprotein + Lipoyl-carrier protein E2 <=> Glycine cleavage system H + Enzyme N6-(dihydrolipoyl)lysine (R12432, EC 2.3.1.204). Catalysed by lipoyltransferase 1: LIPT1 (132771594).

[Reaction sequence 11]
1) L-Glutamate => gamma-L-Glutamyl-L-cysteine. ATP + L-Glutamate + L-Cysteine <=> ADP + Orthophosphate + gamma-L-Glutamyl-L-cysteine (R00894, EC 6.3.2.2). Catalysed by glutamate---cysteine ligase catalytic subunit: GCLC (132783172); glutamate---cysteine ligase regulatory subunit: GCLM (132774155).
2) gamma-L-Glutamyl-L-cysteine => Glutathione. ATP + gamma-L-Glutamyl-L-cysteine + Glycine <=> ADP + Orthophosphate + Glutathione (R00497, EC 6.3.2.3). Catalysed by glutathione synthase: GSS (132773253).

[Reaction sequence 12]
1) L-Glutamine => Carbamoyl phosphate. 2 ATP + L-Glutamine + HCO3- + H2O <=> 2 ADP + Orthophosphate + L-Glutamate + Carbamoyl phosphate (R00575, EC 6.3.5.5). Catalysed by carbamoyl-phosphate synthase / aspartate carbamoyltransferase / dihydroorotase: CAD (132761756).
2) Carbamoyl phosphate => N-Carbamoyl-L-aspartate. Carbamoyl phosphate + L-Aspartate <=> Orthophosphate + N-Carbamoyl-L-aspartate (R01397, EC 2.1.3.2). Catalysed by carbamoyl-phosphate synthase / aspartate carbamoyltransferase / dihydroorotase: CAD.
3) N-Carbamoyl-L-aspartate => (S)-Dihydroorotate. (S)-Dihydroorotate + H2O <=> N-Carbamoyl-L-aspartate (R01993, EC 3.5.2.3). Catalysed by carbamoyl-phosphate synthase / aspartate carbamoyltransferase / dihydroorotase: CAD.
4) (S)-Dihydroorotate => Orotate. (S)-Dihydroorotate + Quinone <=> Orotate + Hydroquinone (R01868, EC 1.3.5.2). Catalysed by dihydroorotate dehydrogenase: DHODH (132783234).
5) Orotate + 5-Phospho-alpha-D-ribose 1-diphosphate => Orotidine 5'-phosphate. Orotidine 5'-phosphate + Diphosphate <=> Orotate + 5-Phospho-alpha-D-ribose 1-diphosphate (R01870, EC 2.4.2.10). Catalysed by uridine monophosphate synthetase: UMPS (132774693).
6) Orotidine 5'-phosphate => UMP. Orotidine 5'-phosphate <=> UMP + CO2 (R00965, EC 4.1.1.23). Catalysed by uridine monophosphate synthetase: UMPS.

[Reaction sequence 13 (genes listed for only part of it)]
1) L-Glutamyl-tRNA(Glu) => (S)-4-Amino-5-oxopentanoate. Reaction R04109. No gene is listed for this step.
2) (S)-4-Amino-5-oxopentanoate => 5-Aminolevulinate. Reaction R02272. No gene is listed for this step.
3) 5-Aminolevulinate => Porphobilinogen. Reaction R00036 (ALAD), as in step 2 of reaction sequence 1.
4) Porphobilinogen => Hydroxymethylbilane. Reaction R00084 (HMBS), as in step 3 of reaction sequence 1.
5) Hydroxymethylbilane => Uroporphyrinogen III. Reaction R03165 (UROS), as in step 4 of reaction sequence 1.
6) Uroporphyrinogen III => Coproporphyrinogen III. Reaction R03197 (UROD), as in step 5 of reaction sequence 1.
7) Coproporphyrinogen III => Coproporphyrin III. Coproporphyrinogen III + 3 Oxygen <=> Coproporphyrin III + 3 Hydrogen peroxide (R04178, EC 1.3.3.15). Catalysed by protoporphyrinogen/coproporphyrinogen III oxidase: PPOX.
8) Coproporphyrin III => Fe-coproporphyrin III. Fe-coproporphyrin III + 2 H+ <=> Coproporphyrin III + Fe2+ (R11329, EC 4.99.1.9). Catalysed by protoporphyrin/coproporphyrin ferrochelatase: FECH.
9) Fe-coproporphyrin III => Heme. Reaction R11522. No gene is listed for this step.

[Reaction sequence 14 (genes listed for only part of it)]
1) L-Aspartate => Iminoaspartate. L-Aspartate + NAD+ <=> Iminoaspartate + NADH + H+ (R07410, EC 1.4.1.21). Catalysed by aspartate dehydrogenase: ASPDH (132778074). Alternatively: L-Aspartate + NADP+ <=> Iminoaspartate + NADPH + H+ (R07407, EC 1.4.1.21). Catalysed by aspartate dehydrogenase: ASPDH.
2) Iminoaspartate => Quinolinate. Reaction R04292. No gene is listed for this step.
3) Quinolinate => Nicotinate D-ribonucleotide. Reaction R03348 (QPRT), as in step 7 of reaction sequence 2.
4) Nicotinate D-ribonucleotide => Deamino-NAD+. Reaction R03005 (NMNAT1, NMNAT3, NMNAT2), as in step 8 of reaction sequence 2.
5) Deamino-NAD+ => NAD+. Reaction R00257 (NADSYN1), as in step 9 of reaction sequence 2.

[Reaction sequence 15]
1) Octanoyl-[acp] => [Lipoyl-carrier protein E2]-N6-octanoyl-L-lysine. Octanoyl-[acp] + Lipoyl-carrier protein E2 <=> [Lipoyl-carrier protein E2]-N6-octanoyl-L-lysine + Acyl-carrier protein (R12427, EC 2.3.1.181). Catalysed by lipoyltransferase 1: LIPT1.
2) [Lipoyl-carrier protein E2]-N6-octanoyl-L-lysine => Enzyme N6-(dihydrolipoyl)lysine. [Lipoyl-carrier protein E2]-N6-octanoyl-L-lysine + [Fe-S] cluster scaffold protein carrying a [4Fe-4S]2+ cluster + 2 S-Adenosyl-L-methionine + 2 Reduced [2Fe-2S] ferredoxin + 8 H+ <=> Enzyme N6-(dihydrolipoyl)lysine + [Fe-S] cluster scaffold protein + 2 Hydrogen sulfide + 4 Fe2+ + 2 L-Methionine + 2 5'-Deoxyadenosine + 2 Oxidized [2Fe-2S] ferredoxin (R12423, EC 2.8.1.8). Catalysed by lipoyl synthase: LIAS.
3) From the substrate of step 1: Octanoyl-[acp] => [Glycine cleavage system H]-N6-octanoyl-L-lysine. Reaction R12428 (LIPT2), as in step 1 of reaction sequence 10.
4) [Glycine cleavage system H]-N6-octanoyl-L-lysine => Dihydrolipoylprotein. Reaction R12424 (LIAS), as in step 2 of reaction sequence 10.

[Further reactions]
- L-Glutamate => L-Glutamyl-tRNA(Glu). tRNA(Glu) + L-Glutamate + ATP <=> L-Glutamyl-tRNA(Glu) + Diphosphate + AMP (R05578, EC 6.1.1.17). Catalysed by glutamyl-tRNA synthetase: EARS2 (132781903); bifunctional glutamyl/prolyl-tRNA synthetase: EPRS1 (132761409).
- Malonyl-[acp] methyl ester => 3-Ketoglutaryl-[acp] methyl ester. Malonyl-[acp] methyl ester + Malonyl-[acyl-carrier protein] <=> 3-Ketoglutaryl-[acp] methyl ester + CO2 + Acyl-carrier protein (R10115, EC 2.3.1.179). Catalysed by 3-oxoacyl-[acyl-carrier-protein] synthase II: OXSM (132778687).
- Glutaryl-[acp] methyl ester => 3-Ketopimeloyl-[acp] methyl ester. Glutaryl-[acp] methyl ester + Malonyl-[acyl-carrier protein] <=> 3-Ketopimeloyl-[acp] methyl ester + CO2 + Acyl-carrier protein (R10119, EC 2.3.1.179). Catalysed by 3-oxoacyl-[acyl-carrier-protein] synthase II: OXSM.
- Riboflavin => FMN. ATP + Riboflavin <=> ADP + FMN (R00549, EC 2.7.1.26). Catalysed by riboflavin kinase: RFK (132767341).
- FMN => FAD. ATP + FMN <=> Diphosphate + FAD (R00161, EC 2.7.7.2). Catalysed by FAD synthetase: FLAD1 (132764080).
- 5-Methoxy-2-methyl-3-(all-trans-polyprenyl)benzene-1,4-diol => 3-Demethylubiquinol. 5-Methoxy-2-methyl-3-(all-trans-polyprenyl)benzene-1,4-diol + Reduced acceptor + Oxygen <=> 3-Demethylubiquinol + Acceptor + H2O (R12067, EC 1.14.99.60). Catalysed by 3-demethoxyubiquinol 3-hydroxylase: COQ7.
- Cob(II)yrinate a,c diamide => Adenosyl cobyrinate a,c diamide. 2 ATP + 2 Cob(II)yrinate a,c diamide + [Reduced NADPH---hemoprotein reductase] <=> 2 Triphosphate + 2 Adenosyl cobyrinate a,c diamide + [Oxidized NADPH---hemoprotein reductase] (R12184, EC 2.5.1.17). Catalysed by cob(I)alamin adenosyltransferase: MMAB (132781723).
- D-Fructose 6-phosphate => D-Mannose 6-phosphate. D-Mannose 6-phosphate <=> D-Fructose 6-phosphate (R00772, EC 5.3.1.8). Catalysed by mannose-6-phosphate isomerase: MPI (132762495).
- D-Mannose 6-phosphate <=> D-Mannose 1-phosphate (R01818, EC 5.4.2.8). Catalysed by phosphomannomutase: PMM1 (132775989), PMM2 (132781980).
- D-Mannose 1-phosphate => GDP-mannose. GTP + D-Mannose 1-phosphate <=> Diphosphate + GDP-mannose (R00885, EC 2.7.7.13). Catalysed by mannose-1-phosphate guanylyltransferase: GMPPB (132769095), GMPPA (132773598).
- Dihydropteroate => Dihydrofolate. ATP + Dihydropteroate + L-Glutamate <=> ADP + Orthophosphate + Dihydrofolate (R02237, EC 6.3.2.17). Catalysed by folylpolyglutamate synthase: FPGS (132763772).
- Dihydrofolate <=> Tetrahydrofolate. Tetrahydrofolate + NAD+ <=> Dihydrofolate + NADH + H+ (R00936, EC 1.5.1.3). Catalysed by dihydrofolate reductase: DHFR (132767107).
- Dihydrofolate <=> Tetrahydrofolate. Tetrahydrofolate + NADP+ <=> Dihydrofolate + NADPH + H+ (R00939, EC 1.5.1.3). Catalysed by dihydrofolate reductase: DHFR.
- 2-Oxo-3-hydroxy-4-phosphobutanoate <=> O-Phospho-4-hydroxy-L-threonine. O-Phospho-4-hydroxy-L-threonine + 2-Oxoglutarate <=> 2-Oxo-3-hydroxy-4-phosphobutanoate + L-Glutamate (R05085, EC 2.6.1.52). Catalysed by phosphoserine aminotransferase: PSAT1 (132767333).
- Pyridoxine phosphate => Pyridoxal phosphate. Pyridoxine phosphate + Oxygen <=> Hydrogen peroxide + Pyridoxal phosphate (R00278, EC 1.4.3.5). Catalysed by pyridoxamine 5'-phosphate oxidase: PNPO (132778188).
- Thiamin monophosphate => Thiamine. Thiamin monophosphate + H2O <=> Thiamine + Orthophosphate (R02135, EC 3.1.3.1). Catalysed by alkaline phosphatase: ALPL (132764794), 132770400.
- Thiamine => Thiamin diphosphate. ATP + Thiamine <=> AMP + Thiamin diphosphate (R00619, EC 2.7.6.2). Catalysed by thiamine pyrophosphokinase: TPK1 (132779652).
- L-Valine <=> 3-Methyl-2-oxobutanoic acid. L-Valine + 2-Oxoglutarate <=> 3-Methyl-2-oxobutanoic acid + L-Glutamate (R01214, EC 2.6.1.42). Catalysed by branched-chain amino acid aminotransferase: BCAT1 (132775727), BCAT2 (132777915).
- 3-Aminopropanal => beta-Alanine. 3-Aminopropanal + NAD+ + H2O <=> beta-Alanine + NADH + H+ (R00904, EC 1.2.1.3). Catalysed by aldehyde dehydrogenase (NAD+): 132763267, ALDH16A1 (132777934), ALDH2 (132781681).
- 7,8-Dihydroneopterin 3'-triphosphate => 7,8-Dihydroneopterin. 7,8-Dihydroneopterin 3'-triphosphate + 3 H2O <=> 7,8-Dihydroneopterin + 3 Orthophosphate (R04620, EC 3.1.3.1). Catalysed by alkaline phosphatase: ALPL, 132770400.
- Phylloquinol => Vitamin K1 epoxide. Gla protein + Vitamin K1 epoxide + H2O <=> Gla protein precursor + Phylloquinol + CO2 + Oxygen (R05144, EC 4.1.1.90). Catalysed by vitamin K-dependent gamma-carboxylase: GGCX (132782304).
- Vitamin K1 epoxide => Phylloquinone. Phylloquinone + Oxidized dithiothreitol + H2O <=> Vitamin K1 epoxide + Dithiothreitol (R03511, EC 1.17.4.4). Catalysed by vitamin-K-epoxide reductase (warfarin-sensitive): VKORC1L1 (132763447), VKORC1 (132777745).
- Phylloquinone => Phylloquinol. Phylloquinone + NADH + H+ <=> Phylloquinol + NAD+ (R03816, EC 1.6.5.2). Catalysed by NAD(P)H dehydrogenase (quinone): NQO1 (132783111).
- Heme => Heme O. Heme + H2O + trans,trans-Farnesyl diphosphate <=> Heme O + Diphosphate (R07411, EC 2.5.1.141). Catalysed by heme o synthase: 132768532.
- Heme O => Heme A. Heme O + H2O + 2 Acceptor <=> Heme A + 2 Reduced acceptor (R07412, EC 1.17.99.9). Catalysed by heme a synthase: 132770836.
- GTP => 7,8-Dihydroneopterin 3'-triphosphate. GTP + H2O <=> 7,8-Dihydroneopterin 3'-triphosphate + Formate (R00424, EC 3.5.4.16). Catalysed by GTP cyclohydrolase IA: GCH1 (132760983), 132761499.
- 7,8-Dihydroneopterin 3'-triphosphate => 6-Pyruvoyltetrahydropterin. 7,8-Dihydroneopterin 3'-triphosphate <=> 6-Pyruvoyltetrahydropterin + Triphosphate (R04286, EC 4.2.3.12). Catalysed by 6-pyruvoyltetrahydropterin/6-carboxytetrahydropterin synthase: 132782463, 132782670, 132782671.
- 6-Pyruvoyltetrahydropterin => Tetrahydrobiopterin. Tetrahydrobiopterin + 2 NADP+ <=> 6-Pyruvoyltetrahydropterin + 2 NADPH + 2 H+ (R08208, EC 1.1.1.153). Catalysed by sepiapterin reductase: SPR (132777148).
- Menaquinol => 2,3-Epoxymenaquinone. 2,3-Epoxymenaquinone + Gla protein + H2O <=> Menaquinol + Gla protein precursor + CO2 + Oxygen (R09991, EC 4.1.1.90). Catalysed by vitamin K-dependent gamma-carboxylase: GGCX.
- 2,3-Epoxymenaquinone => Menaquinone. 2,3-Epoxymenaquinone + Dithiothreitol <=> Menaquinone + Oxidized dithiothreitol + H2O (R09992, EC 1.17.4.4). Catalysed by vitamin-K-epoxide reductase (warfarin-sensitive): VKORC1L1, VKORC1.
- Menaquinone => Menaquinol. Menaquinone + H+ + NADH <=> Menaquinol + NAD+ (R02964, EC 1.6.5.2). Catalysed by NAD(P)H dehydrogenase (quinone): NQO1.
- NAD+ => NADP+. ATP + NAD+ <=> ADP + NADP+ (R00104, EC 2.7.1.23). Catalysed by NAD+ kinase: NADK (132764865), NADK2 (132766926).
- Dihydrofolate <=> Folate. Dihydrofolate + NAD+ <=> Folate + NADH + H+ (R02235, EC 1.5.1.3). Catalysed by dihydrofolate reductase: DHFR.
- Folate => Tetrahydrofolate. Tetrahydrofolate + 2 NAD+ <=> Folate + 2 NADH + 2 H+ (R00937, EC 1.5.1.3). Catalysed by dihydrofolate reductase: DHFR.
- Tetrahydrofolate <=> THF-L-glutamate. ATP + Tetrahydrofolate + L-Glutamate <=> ADP + Orthophosphate + THF-L-glutamate (R00942, EC 6.3.2.17). Catalysed by folylpolyglutamate synthase: FPGS.
- Folate => Tetrahydrofolate. Tetrahydrofolate + 2 NADP+ <=> Folate + 2 NADPH + 2 H+ (R00940, EC 1.5.1.3). Catalysed by dihydrofolate reductase: DHFR.
- Dihydrofolate <=> Folate. Dihydrofolate + NADP+ <=> Folate + NADPH + H+ (R02236, EC 1.5.1.3). Catalysed by dihydrofolate reductase: DHFR.
- Enzyme N6-(dihydrolipoyl)lysine <=> Enzyme N6-(lipoyl)lysine. Enzyme N6-(dihydrolipoyl)lysine + NAD+ <=> Enzyme N6-(lipoyl)lysine + NADH + H+ (R07618, EC 1.8.1.4). Catalysed by dihydrolipoyl dehydrogenase: DLD (132776579).
- beta-Carotene => Retinal. beta-Carotene + Oxygen <=> 2 Retinal (R00032, EC 1.13.11.63). Catalysed by beta-carotene 15,15'-dioxygenase: BCO1 (132783340).
- Pyridoxal <=> Pyridoxal phosphate. Pyridoxal phosphate + H2O <=> Pyridoxal + Orthophosphate (R00173, EC 3.1.3.74). Catalysed by pyridoxal phosphate phosphatase PHOSPHO2: PHOSPHO2 (132776754).
- Pyridoxal <=> Pyridoxal phosphate. ATP + Pyridoxal <=> ADP + Pyridoxal phosphate (R00174, EC 2.7.1.35). Catalysed by pyridoxine kinase: PDXK (132770239).
- L-Methionine => S-Adenosyl-L-methionine. Orthophosphate + Diphosphate + S-Adenosyl-L-methionine <=> ATP + L-Methionine + H2O (R00177, EC 2.5.1.6). Catalysed by S-adenosylmethionine synthetase: MAT2B (132768773), MAT1A (132771261), MAT2A (132782295).
- Nicotinate => Nicotinate D-ribonucleotide. Nicotinate D-ribonucleotide + Diphosphate + ADP + Orthophosphate <=> Nicotinate + 5-Phospho-alpha-D-ribose 1-diphosphate + ATP + H2O + H+ (R01724, EC 6.3.4.21). Catalysed by nicotinate phosphoribosyltransferase: NAPRT (132775156).
- Cob(I)alamin => Cobamide coenzyme. ATP + Cob(I)alamin <=> Triphosphate + Cobamide coenzyme (R01492, EC 2.5.1.17). Catalysed by cob(I)alamin adenosyltransferase: MMAB.
- Pyridoxine <=> Pyridoxine phosphate. ATP + Pyridoxine <=> ADP + Pyridoxine phosphate (R01909, EC 2.7.1.35). Catalysed by pyridoxine kinase: PDXK.
- Pyridoxine <=> Pyridoxine phosphate. Pyridoxine + Orthophosphate <=> Pyridoxine phosphate + H2O (R01911, EC 3.1.3.74). Catalysed by pyridoxal phosphate phosphatase PHOSPHO2: PHOSPHO2.
- Retinol <=> Retinal. Retinol + NAD+ <=> Retinal + NADH + H+ (R02124, EC 1.1.1.105). Catalysed by 17beta-estradiol 17-dehydrogenase / all-trans-retinol dehydrogenase (NAD+) / 3alpha(17beta)-hydroxysteroid dehydrogenase (NAD+): 132768358, 132768360; all-trans-retinol dehydrogenase (NAD+): 132772817, 132772818, 132772819, 132772823, 132774854, 132774855, 132774856, 132774857, 132774858.
- 3-(4-Hydroxyphenyl)pyruvate => Homogentisate. 3-(4-Hydroxyphenyl)pyruvate + Oxygen <=> Homogentisate + CO2 (R02521, EC 1.13.11.27). Catalysed by 4-hydroxyphenylpyruvate dioxygenase: HPD (132781642).
- L-Cysteine => [Enzyme]-S-sulfanylcysteine. [Enzyme]-cysteine + L-Cysteine <=> [Enzyme]-S-sulfanylcysteine + L-Alanine (R07460, EC 2.8.1.7). Catalysed by cysteine desulfurase: NFS1 (132773267).
- Retinol <=> Retinal. Retinol + NADP+ <=> Retinal + NADPH + H+ (R08379, EC 1.1.1.300). Catalysed by short-chain dehydrogenase/reductase 3: DHRS3 (132764755); retinol dehydrogenase 12: 132767434, 132767441, 132767453, 132767462.
- 7,8-Dihydrobiopterin => Tetrahydrobiopterin. Tetrahydrobiopterin + NADP+ <=> 7,8-Dihydrobiopterin + NADPH + H+ (R11765, EC 1.5.1.3). Catalysed by dihydrofolate reductase: DHFR.
- THF-polyglutamate <=> THF-polyglutamate. ATP + THF-polyglutamate(n) + L-Glutamate <=> ADP + Orthophosphate + THF-polyglutamate(n+1) (R04241, EC 6.3.2.17). Catalysed by folylpolyglutamate synthase: FPGS.
- THF-polyglutamate => Tetrahydrofolate. THF-polyglutamate + (n-1) H2O <=> Tetrahydrofolate + (n-1) L-Glutamate (R04242, EC 3.4.19.9). Catalysed by gamma-glutamyl hydrolase: GGH (132774875).

This pathway is Biosynthesis of cofactors - Anolis sagrei ordinatus (Brown anole).
KEGG pathway asao01240
Class: Pathway map

[Modules complete in this genome]
- Ubiquinone biosynthesis, eukaryotes, 4-hydroxybenzoate + polyprenyl-PP => ubiquinone (M00128)
- Ascorbate biosynthesis, animals, glucose-1P => ascorbate (M00129)
- Adenine ribonucleotide biosynthesis, IMP => ADP,ATP (M00049)
- Pyrimidine ribonucleotide biosynthesis, UMP => UDP/UTP,CDP/CTP (M00052)
- C1-unit interconversion, eukaryotes (M00141)
- Glutathione biosynthesis, glutamate => glutathione (M00118)
- Coenzyme A biosynthesis, pantothenate => CoA (M00120)
- Heme biosynthesis, animals and fungi, glycine => heme (M00868)
- Tetrahydrobiopterin biosynthesis, GTP => BH4 (M00842)
- Lipoic acid biosynthesis, eukaryotes, octanoyl-ACP => dihydrolipoyl-H (M00882)
- Lipoic acid biosynthesis, animals and bacteria, octanoyl-ACP => dihydrolipoyl-H => dihydrolipoyl-E2 (M00883)
- Molybdenum cofactor biosynthesis, GTP => molybdenum cofactor (M00880)
- NAD biosynthesis, tryptophan => quinolinate => NAD (M00912)
